One subsystem of AGORA 1.03 Listeria monocytogenes SLCC 2540, a genome-scale metabolic model of Listeria monocytogenes SLCC 2540: 17 reactions and 31 genes.

reaction | equation | compartment | EC | gene rule | PMID
2-dehydro-3-deoxy-D-gluconate-6-phosphate | 2-Dehydro-3-deoxy-D-gluconate 6-phosphate ⇌ Glyceraldehyde 3-phosphate + pyruvate | cytosol | - | 879089.6.peg.2688 | -
2-Deoxy-D-ribose-5-phosphate acetaldehyde-lyase | 2-deoxy-D-ribose 5-phosphate(2-) ⇌ acetaldehyde + Glyceraldehyde 3-phosphate | cytosol | - | 879089.6.peg.2070 | -
Transaldolase | Glyceraldehyde 3-phosphate + Sedoheptulose 7-phosphate ⇌ D-Erythrose 4-phosphate + D-Fructose 6-phosphate | cytosol | 2.2.1.2 | 879089.6.peg.2796 or 879089.6.peg.356 or 879089.6.peg.505 or 879089.6.peg.651 | -
Sedoheptulose 1,7-bisphosphate D-glyceraldehyde-3-phosphate-lyase | Sedoheptulose 1,7-bisphosphate ⇌ Dihydroxyacetone phosphate + D-Erythrose 4-phosphate | cytosol | 4.1.2, 4.1.2.13 | 879089.6.peg.2228 or 879089.6.peg.2594 | -
Transketolase | D-Erythrose 4-phosphate + D-xylulose 5-phosphate(2-) ⇌ D-Fructose 6-phosphate + Glyceraldehyde 3-phosphate | cytosol | 2.2.1.1 | (879089.6.peg.1035 and 879089.6.peg.1036) or 879089.6.peg.1356 or 879089.6.peg.2703 or 879089.6.peg.355 | -
Transketolase | alpha-D-Ribose 5-phosphate + D-xylulose 5-phosphate(2-) ⇌ Glyceraldehyde 3-phosphate + Sedoheptulose 7-phosphate | cytosol | 2.2.1.1 | (879089.6.peg.1035 and 879089.6.peg.1036) or 879089.6.peg.1356 or 879089.6.peg.2703 or 879089.6.peg.355 | -
ATPSedoheptulose 7-phosphate 1-phosphotransferase | ATP + Sedoheptulose 7-phosphate → ADP + H+ + Sedoheptulose 1,7-bisphosphate | cytosol | 2.7.1, 2.7.1.11 | 879089.6.peg.1652 | -
beta-D-Glucose-6-phosphateNADP+ 1-oxoreductase | beta-D-glucose 6-phosphate + NADP+ ⇌ 6-phospho-D-glucono-1,5-lactone + H+ + NADPH | cytosol | 1.1.1.363, 1.1.1.49 | 879089.6.peg.2053 | -
Glucose 6-Phosphate Dehydrogenase | D-Glucose 6-phosphate + NADP+ ⇌ 6-phospho-D-glucono-1,5-lactone + H+ + NADPH | cytosol | 1.1.1.363, 1.1.1.49 | 879089.6.peg.2053 | -
6-Phosphogluconolactonase | 6-phospho-D-glucono-1,5-lactone + H2O → 6-Phospho-D-gluconate + H+ | cytosol | 3.1.1.31 | 879089.6.peg.562 | -
Phosphogluconate Dehydrogenase | 6-Phospho-D-gluconate + NADP+ → CO2 + NADPH + D-ribulose 5-phosphate(2-) | cytosol | 1.1.1.351, 1.1.1.44 | 879089.6.peg.1428 | -
Ribulose 5-Phosphate 3-Epimerase | D-ribulose 5-phosphate(2-) ⇌ D-xylulose 5-phosphate(2-) | cytosol | 5.1.3.1 | 879089.6.peg.2702 or 879089.6.peg.504 or 879089.6.peg.1900 or 879089.6.peg.2704 or 879089.6.peg.510 | -
Ribose-5-Phosphate Isomerase | alpha-D-Ribose 5-phosphate ⇌ D-ribulose 5-phosphate(2-) | cytosol | 5.3.1.6 | 879089.6.peg.2705 or 879089.6.peg.2717 or 879089.6.peg.358 or 879089.6.peg.503 or 879089.6.peg.977 | -
gluconokinase | ATP + D-gluconate → 6-Phospho-D-gluconate + ADP + H+ | cytosol | 2.7.1.12 | 879089.6.peg.2765 | -
Phosphopentomutase | alpha-D-Ribose 1-phosphate ⇌ alpha-D-Ribose 5-phosphate | cytosol | 5.4.2, 5.4.2.2, 5.4.2.7 | 879089.6.peg.2036 | -
Phosphoribosylpyrophosphate Synthetase | ATP + alpha-D-Ribose 5-phosphate ⇌ AMP + H+ + 5-Phospho-alpha-D-ribose 1-diphosphate | cytosol | 2.7.6.1 | 879089.6.peg.204 or 879089.6.peg.514 | -
2-Deoxy-D-Ribose 1-Phosphate 1, 5-Phosphomutase Ec:5.4.2.7 | 2-Deoxy-D-ribose 1-phosphate ⇌ 2-deoxy-D-ribose 5-phosphate(2-) | cytosol | - | 879089.6.peg.2036 | -

Genes: 879089.6.peg.2070, 879089.6.peg.2688, 879089.6.peg.2228, 879089.6.peg.2594, 879089.6.peg.2053, 879089.6.peg.1428, 879089.6.peg.2765, 879089.6.peg.1652, 879089.6.peg.562, 879089.6.peg.2036, 879089.6.peg.204, 879089.6.peg.514, 879089.6.peg.2702, 879089.6.peg.504, 879089.6.peg.1900, 879089.6.peg.2704, 879089.6.peg.510, 879089.6.peg.2705, 879089.6.peg.2717, 879089.6.peg.358, 879089.6.peg.503, 879089.6.peg.977, 879089.6.peg.2796, 879089.6.peg.356, 879089.6.peg.505, 879089.6.peg.651, 879089.6.peg.1035, 879089.6.peg.1036, 879089.6.peg.1356, 879089.6.peg.2703, 879089.6.peg.355

Subsystem: Pentose phosphate pathway